fatty acid beta-oxidation (peroxisome, yeast) in an organism or community that the file does not name
Subsystem of C_symbiosum (DriesClose/Validation-PaRMMoSaHN), a genome-scale metabolic model of an organism or community that the file does not name. It holds 19 reactions and 3 genes.

reaction | equation | compartment | EC | gene rule | PMID
Succinyl-CoA:acetyl-CoA C-acyltransferase | CoA + 3-Oxoadipyl-CoA => Acetyl-CoA + Succinyl-CoA | cytosol | 2.3.1.9, 2.3.1.16 | NOEMGP_10645 or NOEMGP_14215 or NOEMGP_15040 | -
acetyl-CoA:propanoyl-CoA 2-C-acetyltransferase | Acetyl-CoA + Propionyl-CoA <=> CoA + 2-Methylacetoacetyl-CoA | cytosol | 2.3.1.9, 2.3.1.16 | NOEMGP_10645 or NOEMGP_14215 or NOEMGP_15040 | -
butanoyl-CoA:acetyl-CoA C-butanoyltransferase | Acetyl-CoA + Butyryl-CoA <=> CoA + 3-Oxohexanoyl-CoA | cytosol | 2.3.1.9, 2.3.1.16 | NOEMGP_10645 or NOEMGP_14215 or NOEMGP_15040 | -
Octanoyl-CoA:acetyl-CoA C-acyltransferase | Acetyl-CoA + Octanoyl-CoA <=> CoA + 3-Oxodecanoyl-CoA | cytosol | 2.3.1.9, 2.3.1.16 | NOEMGP_10645 or NOEMGP_14215 or NOEMGP_15040 | -
myristoyl-CoA:acetylCoA C-myristoyltransferase | Acetyl-CoA + Myristoyl-CoA <=> CoA + 3-Oxopalmitoyl-CoA | cytosol | 2.3.1.9, 2.3.1.16 | NOEMGP_10645 or NOEMGP_14215 or NOEMGP_15040 | -
Decanoyl-CoA:acetyl-CoA C-acyltransferase | Acetyl-CoA + Decanoyl-CoA <=> CoA + 3-Oxododecanoyl-CoA | cytosol | 2.3.1.9, 2.3.1.16 | NOEMGP_10645 or NOEMGP_14215 or NOEMGP_15040 | -
Hexanoyl-CoA:acetyl-CoA C-acyltransferase | Acetyl-CoA + Hexanoyl-CoA <=> CoA + 3-Oxooctanoyl-CoA | cytosol | 2.3.1.9, 2.3.1.16 | NOEMGP_10645 or NOEMGP_14215 or NOEMGP_15040 | -
rxn03796 | CoA + Benzoyl acetyl-CoA <=> H+ + Acetyl-CoA + Benzoyl-CoA | cytosol | 2.3.1.9, 2.3.1.16 | NOEMGP_10645 or NOEMGP_14215 or NOEMGP_15040 | -
Acyl-CoA:acetyl-CoA C-acyltransferase | Acetyl-CoA + Acyl-CoA <=> CoA + 3-Oxoacyl-CoA | cytosol | 2.3.1.9, 2.3.1.16 | NOEMGP_10645 or NOEMGP_14215 or NOEMGP_15040 | -
Lauroyl-CoA:acetyl-CoA C-acyltransferase | Acetyl-CoA + Lauroyl-CoA <=> CoA + 3-Oxotetradecanoyl-CoA | cytosol | 2.3.1.9, 2.3.1.16 | NOEMGP_10645 or NOEMGP_14215 or NOEMGP_15040 | -
rxn07681 | Acetyl-CoA + OPC6-CoA <=> CoA + 3-Oxo-OPC8-CoA | cytosol | 2.3.1.9, 2.3.1.16 | NOEMGP_10645 or NOEMGP_14215 or NOEMGP_15040 | -
rxn07685 | Acetyl-CoA + OPC4-CoA <=> CoA + 3-Oxo-OPC6-CoA | cytosol | 2.3.1.9, 2.3.1.16 | NOEMGP_10645 or NOEMGP_14215 or NOEMGP_15040 | -
rxn07689 | Acetyl-CoA + (+)-7-Isojasmonic acid CoA <=> CoA + 3-Oxo-OPC4-CoA | cytosol | 2.3.1.9, 2.3.1.16 | NOEMGP_10645 or NOEMGP_14215 or NOEMGP_15040 | -
rxn07727 | Acetyl-CoA + (4Z,7Z,10Z,13Z,16Z,19Z)-Docosahexaenoyl-CoA <=> CoA + (6Z,9Z,12Z,15Z,18Z,21Z)-3-Oxotetracosahexa-6,9,12,15,18,21-enoyl-CoA | cytosol | 2.3.1.9, 2.3.1.16 | NOEMGP_10645 or NOEMGP_14215 or NOEMGP_15040 | -
rxn07743 | Acetyl-CoA + (4Z,7Z,10Z,13Z,16Z)-Docosapentaenoyl-CoA <=> CoA + (6Z,9Z,12Z,15Z,18Z)-3-Oxotetracosapenta-6,9,12,15,18-enoyl-CoA | cytosol | 2.3.1.9, 2.3.1.16 | NOEMGP_10645 or NOEMGP_14215 or NOEMGP_15040 | -
7-methyl-3-oxo-6-octenoyl-CoA:acetyl-CoA C-acyltransferase | CoA + 7-Methyl-3-oxo-6-octenoyl-CoA <=> Acetyl-CoA + 5-Methylhex-4-enoyl-CoA | cytosol | 2.3.1.9, 2.3.1.16 | NOEMGP_10645 or NOEMGP_14215 or NOEMGP_15040 | -
3-methylcrotonyl-CoA:acetyl-CoA C-acyltransferase | CoA + 5-Methyl-3-oxo-4-hexenoyl-CoA <=> H+ + Acetyl-CoA + Dimethylacryloyl-CoA | cytosol | 2.3.1.9, 2.3.1.16 | NOEMGP_10645 or NOEMGP_14215 or NOEMGP_15040 | -
acetyl-CoA C-acyltransferase, putative / 3-ketoacyl-CoA thiolase, putative | CoA + 3alpha,7alpha-Dihydroxy-5beta-24-oxocholestanoyl-CoA => Propionyl-CoA + Chenodeoxyglycocholoyl-CoA | cytosol | 2.3.1.9, 2.3.1.16 | NOEMGP_10645 or NOEMGP_14215 or NOEMGP_15040 | -
3-ketoacyl-CoA thiolase | CoA + 3-Oxostearoyl-CoA => H+ + Acetyl-CoA + Palmitoyl-CoA | cytosol | 2.3.1.9, 2.3.1.16 | NOEMGP_10645 or NOEMGP_14215 or NOEMGP_15040 | -

Genes: NOEMGP_10645, NOEMGP_14215, NOEMGP_15040